Organism: Homo sapiens
Category: Metabolic

## Summary
A triglyceride (TG, triacylglycerol, TAG, or triacylglyceride) is an ester derived from glycerol and three fatty acids. Triglycerides are the main constituents of body fat in humans and other animals, as well as vegetable fat. They are also present in the blood to enable the bidirectional transference of adipose fat and blood glucose from the liver, and are a major component of human skin oils. (Wikipedia) De novo biosynthesis of triglycerides is also known as the phosphatidic acid pathway, and it is mainly associated with the liver and adipose tissue. All membrane-localized enzymes are coloured dark green in the image. First, dihydroxyacetone phosphate (or glycerone phosphate) from glycolysis is used by the cytosolic enzyme glycerol-3-phosphate dehydrogenase [NAD(+)] to synthesize sn-glycerol 3-phosphate. Second, the mitochondrial outer membrane enzyme glycerol-3-phosphate acyltransferase esterifies an acyl-group to the sn-1 position of sn-glycerol 3-phosphate to form 1-acyl-sn-glycerol 3-phosphate (lysophosphatidic acid or LPA). The next three steps are localized to the endoplasmic reticulum membrane. The enzyme 1-acyl-sn-glycerol-3-phosphate acyltransferase converts LPA into phosphatidic acid (1,2-diacyl-sn-glycerol 3-phosphate) by esterifying an acyl-group to the sn-2 position of the glycerol backbone. Next, magnesium-dependent phosphatidate phosphatase catalyzes the conversion of phosphatidic acid into diacylglycerol. Last, the enzyme diacylglycerol O-acyltransferase synthesizes triacylglycerol from diacylglycerol and a fatty acyl-CoA.

## Steps
1. NADH + Dihydroxyacetone phosphate + Hydrogen Ion => NAD + Glycerol 3-phosphate; enzyme: Glycerol-3-phosphate dehydrogenase [NAD(+)], cytoplasmic (GPD1)
2. gamma-Linolenoyl-CoA + Glycerol 3-phosphate => Coenzyme A + LPA(18:3(6Z,9Z,12Z)/0:0); enzyme: Glycerol-3-phosphate acyltransferase 1, mitochondrial (GPAM)
3. LPA(18:3(6Z,9Z,12Z)/0:0) + Eicosatetraenoyl-CoA => Coenzyme A + PA(18:3(6Z,9Z,12Z)/20:4(8Z,11Z,14Z,17Z)); enzyme: 1-acyl-sn-glycerol-3-phosphate acyltransferase alpha (AGPAT1)
4. Water + PA(18:3(6Z,9Z,12Z)/20:4(8Z,11Z,14Z,17Z)) => Phosphate + DG(18:3(6Z,9Z,12Z)/20:4(8Z,11Z,14Z,17Z)/0:0); enzyme: Phosphatidate phosphatase LPIN1 (LPIN1)
5. Osbondoyl-CoA + DG(18:3(6Z,9Z,12Z)/20:4(8Z,11Z,14Z,17Z)/0:0) => Coenzyme A + TG(18:3(6Z,9Z,12Z)/20:4(8Z,11Z,14Z,17Z)/22:5(4Z,7Z,10Z,13Z,16Z)); enzyme: Diacylglycerol O-acyltransferase 1 (DGAT1)

## Linked pathways
Glycolysis via Dihydroxyacetone phosphate

## Proteins
Glycerol-3-phosphate acyltransferase 1, mitochondrial (GPAM, Q9HCL2); Glycerol-3-phosphate dehydrogenase [NAD(+)], cytoplasmic (GPD1, P21695); 1-acyl-sn-glycerol-3-phosphate acyltransferase alpha (AGPAT1, Q99943); Diacylglycerol O-acyltransferase 1 (DGAT1, O75907); Phosphatidate phosphatase LPIN1 (LPIN1, Q14693)

## Metabolites
Coenzyme A; DG(18:3(6Z,9Z,12Z)/20:4(8Z,11Z,14Z,17Z)/0:0); Dihydroxyacetone phosphate; Eicosatetraenoyl-CoA; Glycerol 3-phosphate; Hydrogen Ion; LPA(18:3(6Z,9Z,12Z)/0:0); NAD; NADH; Osbondoyl-CoA; PA(18:3(6Z,9Z,12Z)/20:4(8Z,11Z,14Z,17Z)); Phosphate; TG(18:3(6Z,9Z,12Z)/20:4(8Z,11Z,14Z,17Z)/22:5(4Z,7Z,10Z,13Z,16Z)); Water; gamma-Linolenoyl-CoA

## References
PMID 18238778, PMID 21873652, PMID 16214399, PMID 8944226, PMID 24549054, PMID 7772607, PMID 14702039, PMID 17974005

Pathway: De Novo Triacylglycerol Biosynthesis TG(18:3(6Z,9Z,12Z)/20:4(8Z,11Z,14Z,17Z)/22:5(4Z,7Z,10Z,13Z,16Z)) (SMP0024681, PW025556)